SRR22360836_bin.2 (ParkinsonLab/Chicken_microbiome): D-phenylglycine degradation
Organism: an organism or community that the file does not name
6 reactions and 1 gene.

1. 4-hydroxybenzaldehyde:NAD+ oxidoreductase (rxn00957_c0), EC 1.2.1.28
   H2O + NAD + p-Hydroxybenzaldehyde <=> 2 H+ + NADH + 4-Hydroxybenzoate  (cytosol)
   Genes: k141_1997_1522_215
   KEGG R01293; MetaNetX MNXR105209

2. Benzaldehyde:NAD+ oxidoreductase (rxn01032_c0), EC 1.2.1.28
   H2O + NAD + Benzaldehyde <=> 2 H+ + NADH + Benzoate  (cytosol)
   Genes: k141_1997_1522_215
   KEGG R01419, R01486; MetaNetX MNXR96365

3. p-Methylbenzaldehyde:NADP+ oxidoreductase (rxn03601_c0), EC 1.2.1.28
   H2O + NADP + p-Tolualdehyde <=> 2 H+ + NADPH + Toluate  (cytosol)
   Genes: k141_1997_1522_215
   KEGG R05289; MetaNetX MNXR109459

4. rxn03934 (rxn03934_c0), EC 1.2.1.28
   H2O + NADP + o-Tolualdehyde <=> 2 H+ + NADPH + o-Toluate  (cytosol)
   Genes: k141_1997_1522_215
   KEGG R05663; MetaNetX MNXR109745

5. rxn03935 (rxn03935_c0), EC 1.2.1.28
   H2O + NADP + m-Tolualdehyde <=> 2 H+ + NADPH + m-toluate  (cytosol)
   Genes: k141_1997_1522_215
   KEGG R05664; MetaNetX MNXR109746

6. 3-hydroxybenzaldehyde:NAD+ oxidoreductase (rxn07482_c0), EC 1.2.1.28
   H2O + NAD + 3-Hydroxybenzaldehyde <=> 2 H+ + NADH + 3-Hydroxybenzoate  (cytosol)
   Genes: k141_1997_1522_215
   KEGG R07667; MetaNetX MNXR111262